Folate Metabolism in Duganella sp. CF402
Subsystem of Duganella_sp_CF402 (ranjanpornl/smetana_tests), a genome-scale metabolic model of Duganella sp. CF402. It holds 4 reactions and 2 genes.
The model file names no subsystems; reactions are grouped by the subsystem or pathway that their identifiers have in BiGG, VMH, KEGG or MetaCyc, so a group may be only a fragment of its pathway.

1. Aminomethyltransferase, EC 2.1.2.10
   5-Formyltetrahydrofolate + H+ => H2O + 5,10-Methenyltetrahydrofolate  (cytosol)
   Genes: Ga0066743_1450

2. Methenyltetrahydrofolate cyclohydrolase, EC 1.5.1.15, 3.5.4.9
   H2O + 5,10-Methenyltetrahydrofolate <=> 10-Formyltetrahydrofolate + H+  (cytosol)
   Genes: Ga0066743_2706

3. Methenyltetrahydrofolate cyclohydrolase, EC 1.5.1.15, 3.5.4.9
   H2O + 5,10-Methenyltetrahydrofolate => 10-Formyltetrahydrofolate + H+  (cytosol)

4. Formate-tetrahydrofolate ligase, EC 6.3.4.3
   ATP + Formate + 5,6,7,8-Tetrahydrofolate => 10-Formyltetrahydrofolate + ADP + Phosphate  (cytosol)